Valine, leucine and isoleucine degradation in Gardnerella sp. KA00735
Subsystem of 1973156.3 (emmamglass/bacterialvaginosis_interactions), a genome-scale metabolic model of Gardnerella sp. KA00735. It holds 4 reactions and 3 genes.
The model file names no subsystems; reactions are grouped by the subsystem or pathway that their identifiers have in BiGG, VMH, KEGG or MetaCyc, so a group may be only a fragment of its pathway.
Gene identifiers with a prefix, such as gvh:HMPREF9231_0304, appear to be sequence matches in KEGG and can belong to other species.

reaction | equation | compartment | EC | gene rule | PMID
Propionyl-Coa Carboxylase | Propionyl-CoA + ATP + H2CO3 => D-methylmalonyl-CoA + ADP + Phosphate + H+ | cytosol | 6.4.1.3 | gvh:HMPREF9231_0304 or gva:HMPREF0424_1199 | -
Valine Transaminase | 2-Oxoglutarate + L-Valine <=> L-Glutamate + 3-Methyl-2-oxobutanoate | cytosol | 2.6.1.42, 2.6.1.6 | gvh:HMPREF9231_0841 | -
Isoleucine Transaminase | L-Isoleucine + 2-Oxoglutarate <=> 3MOP + L-Glutamate | cytosol | 2.6.1.42 | gvh:HMPREF9231_0841 | -
BRANCHED-CHAINAMINOTRANSFERLEU-RXN | L-Leucine + 2-Oxoglutarate <=> 4MOP + L-Glutamate | cytosol | 2.6.1.42, 2.6.1.6, 2.6.1.67 | gvh:HMPREF9231_0841 | -